Pathway: Inositol phosphate metabolism - Sphingopyxis sp. BSN-002
KEGG pathway spbs00562
Organism: Sphingopyxis sp. BSN-002 (Prokaryotes > Bacteria > Alphaproteobacteria > Sphingopyxis)
Projected from a reference pathway through KEGG orthologs, so not all of it need apply to this organism.
Class: Metabolism > Carbohydrate metabolism

[Reactions]
  1D-myo-Inositol 3-phosphate => myo-Inositol. 1D-myo-Inositol 3-phosphate + H2O <=> myo-Inositol + Orthophosphate (R01187, EC 3.1.3.25). Catalysed by myo-inositol-1(or 4)-monophosphatase: L7H23_00845, L7H23_11210, L7H23_14405.
  Inositol 1-phosphate => myo-Inositol. Inositol 1-phosphate + H2O <=> myo-Inositol + Orthophosphate (R01185, EC 3.1.3.25). Catalysed by myo-inositol-1(or 4)-monophosphatase: L7H23_00845, L7H23_11210, L7H23_14405.
  myo-Inositol <=> 2,4,6/3,5-Pentahydroxycyclohexanone. myo-Inositol + NAD+ <=> 2,4,6/3,5-Pentahydroxycyclohexanone + NADH + H+ (R01183, EC 1.1.1.18). Catalysed by myo-inositol 2-dehydrogenase / D-chiro-inositol 1-dehydrogenase: iolG (L7H23_11155).
  2,4,6/3,5-Pentahydroxycyclohexanone <=> 3D-3,5/4-Trihydroxycyclohexane-1,2-dione. 2,4,6/3,5-Pentahydroxycyclohexanone <=> 3D-3,5/4-Trihydroxycyclohexane-1,2-dione + H2O (R02782, EC 4.2.1.44). Catalysed by inosose dehydratase: iolE (L7H23_11175).
  3D-3,5/4-Trihydroxycyclohexane-1,2-dione => 5-Deoxy-D-glucuronate. 3D-3,5/4-Trihydroxycyclohexane-1,2-dione + H2O <=> 5-Deoxy-D-glucuronate (R08603, EC 3.7.1.22). Catalysed by 3D-(3,5/4)-trihydroxycyclohexane-1,2-dione acylhydrolase (decyclizing): iolD (L7H23_11170).
  5-Deoxy-D-glucuronate <=> 2-Deoxy-5-keto-D-gluconic acid (R08503, EC 5.3.1.30). Catalysed by 5-deoxy-glucuronate isomerase: iolB (L7H23_11180).
  2-Deoxy-5-keto-D-gluconic acid => 2-Deoxy-5-keto-D-gluconic acid 6-phosphate. 2-Deoxy-5-keto-D-gluconic acid + ATP <=> 2-Deoxy-5-keto-D-gluconic acid 6-phosphate + ADP (R05661, EC 2.7.1.92). Catalysed by 5-dehydro-2-deoxygluconokinase: iolC (L7H23_11165).
  3-Oxopropanoate => Acetyl-CoA. 3-Oxopropanoate + CoA + NAD+ <=> Acetyl-CoA + CO2 + NADH + H+ (R00705, EC 1.2.1.18, 1.2.1.27). Catalysed by malonate-semialdehyde dehydrogenase (acetylating) / methylmalonate-semialdehyde dehydrogenase: L7H23_11185, L7H23_11640.
  3-Oxopropanoate => Acetyl-CoA. 3-Oxopropanoate + CoA + NADP+ <=> Acetyl-CoA + CO2 + NADPH + H+ (R00706, EC 1.2.1.18). Catalysed by malonate-semialdehyde dehydrogenase (acetylating) / methylmalonate-semialdehyde dehydrogenase: L7H23_11185, L7H23_11640.
  Glycerone phosphate => D-Glyceraldehyde 3-phosphate. D-Glyceraldehyde 3-phosphate <=> Glycerone phosphate (R01015, EC 5.3.1.1). Catalysed by triosephosphate isomerase (TIM): tpiA (L7H23_02735).
  myo-Inositol 4-phosphate => myo-Inositol. myo-Inositol 4-phosphate + H2O <=> myo-Inositol + Orthophosphate (R01186, EC 3.1.3.25). Catalysed by myo-inositol-1(or 4)-monophosphatase: L7H23_00845, L7H23_11210, L7H23_14405.
  Phytic acid => D-myo-Inositol 1,2,4,5,6-pentakisphosphate. Phytic acid + H2O <=> D-myo-Inositol 1,2,4,5,6-pentakisphosphate + Orthophosphate (R03371, EC 3.1.3.8). Catalysed by 3-phytase: L7H23_11215.
  Phytic acid => Inositol 1,2,3,5,6-pentakisphosphate. Phytic acid + H2O <=> Inositol 1,2,3,5,6-pentakisphosphate + Orthophosphate (R03372, EC 3.1.3.26). Catalysed by 4-phytase / acid phosphatase: L7H23_11130.
  1D-chiro-Inositol <=> 1-Keto-D-chiro-inositol. 1D-chiro-Inositol + NAD+ <=> 1-Keto-D-chiro-inositol + NADH + H+ (R09951, EC 1.1.1.369). Catalysed by myo-inositol 2-dehydrogenase / D-chiro-inositol 1-dehydrogenase: iolG.
